Cell wall biosynthesis in Bacteroides xylanisolvens SD CC 1b
Subsystem of AGORA2 Bacteroides xylanisolvens SD CC 1b, a genome-scale metabolic model of Bacteroides xylanisolvens SD CC 1b, version 2.01. It holds 30 reactions and 20 genes.

1. glucosamine-1-phosphate N-acetyltransferase (G1PACT), EC 2.3.1.157
   Acetyl-CoA + D-Glucosamine 1-phosphate -> N-Acetyl-D-glucosamine 1-phosphate + Coenzyme A + proton  (cytosol)
   Genes: 702447.3.867_5_4.peg

2. glutamine synthetase (uaaAgld) (GLNSP1), EC 6.3.1.2
   ATP + Ammonium + Undecaprenyl-diphospho-N-acetylmuramoyl-(N-acetylglucosamine)-L-alanyl-D-glutamyl-L-lysyl-D-alanyl-D-alanine -> ADP + proton + hydrogenphosphate + Undecaprenyl-diphospho-N-acetylmuramoyl-(N-acetylglucosamine)-L-alanyl-D-glutaminyl-L-lysyl-D-alanyl-D-alanine  (cytosol)
   Genes: 702447.3.peg.2696

3. phosphoglucosamine mutase (PGAMT), EC 5.4.2.10
   D-Glucosamine 1-phosphate <-> D-Glucosamine 6-phosphate  (cytosol)
   Genes: 702447.3.423_3.peg

4. DTDP-4-Dehydrorhamnose 3, 5-Epimerase (TDPDRE), EC 5.1.3.13
   dTDP-4-dehydro-6-deoxy-alpha-D-glucose(2-) -> dTDP-4-dehydro-6-deoxy-L-mannose(2-)  (cytosol)
   Genes: 702447.3.peg.1199 or 702447.3.peg.2077

5. myristoyl-lipoteichoic acid synthesis (n=24), linked, N-acetylglucosamine substituted (TECA5S140), EC 2.7.8.-
   Myristoyllipoteichoic acid (n=24), linked, unsubstituted + 24 UDP-N-acetyl-alpha-D-glucosamine(2-) <-> 24 proton + Myristoyllipoteichoic acid (n=24), linked, N-acetyl-D-glucosamine + 24 UDP  (cytosol)
   Genes: 702447.3.peg.4244 or 702447.3.peg.744

6. palmitoyl-lipoteichoic acid synthesis (n=24), linked, N-acetylglucosamine substituted (TECA5S160), EC 2.7.8.-
   Palmitoyllipoteichoic acid (n=24), linked, unsubstituted + 24 UDP-N-acetyl-alpha-D-glucosamine(2-) <-> 24 proton + Palmitoyllipoteichoic acid (n=24), linked, N-acetyl-D-glucosamine + 24 UDP  (cytosol)
   Genes: 702447.3.peg.4244 or 702447.3.peg.744

7. stearoyl-lipoteichoic acid synthesis (n=24), linked, N-acetylglucosamine substituted (TECA5S180), EC 2.7.8.-
   Stearoyllipoteichoic acid (n=24), linked, unsubstituted + 24 UDP-N-acetyl-alpha-D-glucosamine(2-) <-> 24 proton + Stearoyllipoteichoic acid (n=24), linked, N-acetyl-D-glucosamine + 24 UDP  (cytosol)
   Genes: 702447.3.peg.4244 or 702447.3.peg.744

8. anteisopentadecanoyl-lipoteichoic acid synthesis (n=24), linked, N-acetylglucosamine substituted (TECA5SAI15), EC 2.7.8.-
   Anteisopentadecanoyllipoteichoic acid (n=24), linked, unsubstituted + 24 UDP-N-acetyl-alpha-D-glucosamine(2-) <-> Anteisopentadecanoyllipoteichoic acid (n=24), linked, N-acetyl-D-glucosamine + 24 proton + 24 UDP  (cytosol)
   Genes: 702447.3.peg.4244 or 702447.3.peg.744

9. anteisoheptadecanoyl-lipoteichoic acid synthesis (n=24), linked, N-acetylglucosamine substituted (TECA5SAI17), EC 2.7.8.-
   Anteisoheptadecanoyllipoteichoic acid (n=24), linked, unsubstituted + 24 UDP-N-acetyl-alpha-D-glucosamine(2-) <-> Anteisoheptadecanoyllipoteichoic acid (n=24), linked, N-acetyl-D-glucosamine + 24 proton + 24 UDP  (cytosol)
   Genes: 702447.3.peg.4244 or 702447.3.peg.744

10. isotetradecanoyl-lipoteichoic acid synthesis (n=24), linked, N-acetylglucosamine substituted (TECA5SI14), EC 2.7.8.-
   Isotetradecanoyllipoteichoic acid (n=24), linked, unsubstituted + 24 UDP-N-acetyl-alpha-D-glucosamine(2-) <-> 24 proton + Isotetradecanoyllipoteichoic acid (n=24), linked, N-acetyl-D-glucosamine + 24 UDP  (cytosol)
   Genes: 702447.3.peg.4244 or 702447.3.peg.744

11. isopentadecanoyl-lipoteichoic acid synthesis (n=24), linked, N-acetylglucosamine substituted (TECA5SI15), EC 2.7.8.-
   Isopentadecanoyllipoteichoic acid (n=24), linked, unsubstituted + 24 UDP-N-acetyl-alpha-D-glucosamine(2-) <-> 24 proton + Isopentadecanoyllipoteichoic acid (n=24), linked, N-acetyl-D-glucosamine + 24 UDP  (cytosol)
   Genes: 702447.3.peg.4244 or 702447.3.peg.744

12. isohexadecanoyl-lipoteichoic acid synthesis (n=24), linked, N-acetylglucosamine substituted (TECA5SI16), EC 2.7.8.-
   Isohexadecanoyllipoteichoic acid (n=24), linked, unsubstituted + 24 UDP-N-acetyl-alpha-D-glucosamine(2-) <-> 24 proton + Isohexadecanoyllipoteichoic acid (n=24), linked, N-acetyl-D-glucosamine + 24 UDP  (cytosol)
   Genes: 702447.3.peg.4244 or 702447.3.peg.744

13. isoheptadecanoyl-lipoteichoic acid synthesis (n=24), linked, N-acetylglucosamine substituted (TECA5SI17), EC 2.7.8.-
   Isoheptadecanoyllipoteichoic acid (n=24), linked, unsubstituted + 24 UDP-N-acetyl-alpha-D-glucosamine(2-) <-> 24 proton + Isoheptadecanoyllipoteichoic acid (n=24), linked, N-acetyl-D-glucosamine + 24 UDP  (cytosol)
   Genes: 702447.3.peg.4244 or 702447.3.peg.744

14. teichuronic acid n=45 unlinked GalNAc-GlcA repeated (TEICH45)
   45 UDP-N-acetyl-D-galactosamine(2-) + 45 UDP-D-glucuronate <-> 45 proton + teichuronic acid (GlcA + GalNac, 45 repeating unit) + 45 UDP + 45 UMP  (cytosol)
   Genes: 702447.3.peg.741

15. UDP-N-acetylenolpyruvoylglucosamine reductase (UAPGR), EC 1.1.1.158
   proton + Nicotinamide adenine dinucleotide phosphate - reduced + UDP-N-acetyl-3-O-(1-carboxyvinyl)-D-glucosamine -> Nicotinamide adenine dinucleotide phosphate + UDP-N-acetylmuramate  (cytosol)
   Genes: 702447.3.peg.4787

16. UDP-N-acetylmuramoyl-L-alanine synthetase (UAMAS), EC 6.3.2.8
   L-alanine + ATP + UDP-N-acetylmuramate -> ADP + proton + hydrogenphosphate + UDP-N-acetylmuramoyl-L-alanine  (cytosol)
   Genes: 702447.3.peg.3269

17. UDP-N-acetylmuramoyl-L-alanyl-D-glutamate synthetase (UAMAGS), EC 6.3.2.9
   ATP + D-Glutamate + UDP-N-acetylmuramoyl-L-alanine -> ADP + proton + hydrogenphosphate + UDP-N-acetylmuramoyl-L-alanyl-D-glutamate  (cytosol)
   Genes: 702447.3.peg.3272

18. UDP-N-acetylmuramoyl-L-alanyl-D-glutamyl-meso-2,6-diaminopimelate synthetase (UAAGDS), EC 6.3.2.13
   meso-2,6-Diaminoheptanedioate + ATP + UDP-N-acetylmuramoyl-L-alanyl-D-glutamate -> ADP + proton + hydrogenphosphate + UDP-N-acetylmuramoyl-L-alanyl-D-gamma-glutamyl-meso-2,6-diaminopimelate  (cytosol)
   Genes: 702447.3.peg.3274

19. UDP-N-acetylmuramoyl-L-alanyl-D-glutamyl-meso-2,6-diaminopimeloyl-D-alanyl-D-alanine synthetase (UGMDDS), EC 6.3.2.15
   D-Alanyl-D-alanine + ATP + UDP-N-acetylmuramoyl-L-alanyl-D-gamma-glutamyl-meso-2,6-diaminopimelate -> ADP + proton + hydrogenphosphate + UDP-N-acetylmuramoyl-L-alanyl-D-glutamyl-meso-2,6-diaminopimeloyl-D-alanyl-D-alanine  (cytosol)
   Genes: 702447.3.peg.2377 or 702447.3.peg.685

20. phospho-N-acetylmuramoyl-pentapeptide-transferase (meso-2,6-diaminopimelate) (PAPPT3), EC 2.7.8.13
   Undecaprenyl phosphate + UDP-N-acetylmuramoyl-L-alanyl-D-glutamyl-meso-2,6-diaminopimeloyl-D-alanyl-D-alanine -> Undecaprenyl-diphospho-N-acetylmuramoyl-L-alanyl-D-glutamyl-meso-2,6-diaminopimeloyl-D-alanyl-D-alanine + UMP  (cytosol)
   Genes: 702447.3.peg.3273

21. UDP-N-acetylglucosamine-N-acetylmuramyl-(pentapeptide)pyrophosphoryl-undecaprenol N-acetylglucosamine transferase (UAGPT3), EC 2.4.1.227
   UDP-N-acetyl-alpha-D-glucosamine(2-) + Undecaprenyl-diphospho-N-acetylmuramoyl-L-alanyl-D-glutamyl-meso-2,6-diaminopimeloyl-D-alanyl-D-alanine -> proton + Undecaprenyl-diphospho-N-acetylmuramoyl-(N-acetylglucosamine)-L-ala-D-glu-meso-2,6-diaminopimeloyl-D-ala-D-ala + UDP  (cytosol)
   Genes: 702447.3.peg.3270

22. glutamine synthetase (uaagmda) (GLNSP3), EC 6.3.1.2
   ATP + Ammonium + Undecaprenyl-diphospho-N-acetylmuramoyl-(N-acetylglucosamine)-L-ala-D-glu-meso-2,6-diaminopimeloyl-D-ala-D-ala -> ADP + proton + hydrogenphosphate + Undecaprenyl-diphospho-N-acetylmuramoyl-(N-acetylglucosamine)-L-alanyl-D-glutaminyl-meso-2,6-diaminopimeloyl-D-alanyl-D-alanine  (cytosol)
   Genes: 702447.3.peg.2696

23. Peptidoglycan subunit synthesis (PEPGLY)
   Peptidoglycan polymer (n-1 subunits) + proton + Undecaprenyl-diphospho-N-acetylmuramoyl-(N-acetylglucosamine)-L-ala-D-glu-meso-2,6-diaminopimeloyl-D-ala-D-ala -> Peptidoglycan polymer (n subunits) + Carbon dioxide + Undecaprenyl diphosphate  (cytosol)
   Genes: 702447.3.peg.3044 or 702447.3.peg.4379

24. undecaprenyl-diphosphatase (UDCPDP), EC 3.6.1.27
   Water + Undecaprenyl diphosphate -> proton + hydrogenphosphate + Undecaprenyl phosphate  (cytosol)
   Genes: 702447.3.peg.4304

25. UDP-N-acetylglucosamine:undecaprenylphosphate N-acetylglucosamine -1-phosphate transferase (ACGAMT), EC 2.7.8.33
   UDP-N-acetyl-alpha-D-glucosamine(2-) + Undecaprenyl phosphate -> UMP + Undecaprenyl diphospho N-acetyl-glucosamine  (cytosol)
   Genes: 702447.3.peg.4244 or 702447.3.peg.744

26. phospho-N-acetylmuramoyl-pentapeptide-transferase (gamma-glutamate) (PAPPT2), EC 2.7.8.13
   UDP-N-acetylmuramoyl-L-alanyl-gamma-D-glutamyl-L-lysyl-D-alanyl-D-alanine + Undecaprenyl phosphate -> Undecaprenyl-diphospho-N-acetylmuramoyl-L-alanyl-gamma-D-glutamyl-L-lysyl-D-alanyl-D-alanine + UMP  (cytosol)
   Genes: 702447.3.peg.3273

27. UDP-N-acetylglucosamine-N-acetylmuramyl-(pentapeptide)pyrophosphoryl-undecaprenol N-acetylglucosamine transferase (UAGPT2), EC 2.4.1.227
   Undecaprenyl-diphospho-N-acetylmuramoyl-L-alanyl-gamma-D-glutamyl-L-lysyl-D-alanyl-D-alanine + UDP-N-acetyl-alpha-D-glucosamine(2-) -> proton + Undecaprenyl-diphospho-N-acetylmuramoyl-(N-acetylglucosamine)-L-alanyl-gamma-D-glutamyl-L-lysyl-D-alanyl-D-alanine + UDP  (cytosol)
   Genes: 702447.3.peg.3270

28. glutamine synthetase (uaaGgla) (GLNSP2), EC 6.3.1.2
   ATP + Ammonium + Undecaprenyl-diphospho-N-acetylmuramoyl-(N-acetylglucosamine)-L-alanyl-gamma-D-glutamyl-L-lysyl-D-alanyl-D-alanine -> ADP + proton + hydrogenphosphate + Undecaprenyl-diphospho-N-acetylmuramoyl-(N-acetylglucosamine)-L-alanyl-D-isoglutaminyl-L-lysyl-D-alanyl-D-alanine  (cytosol)
   Genes: 702447.3.peg.2696

29. Undecaprenyl diphosphate synthase (UDCPDPS), EC 2.5.1.31
   Farnesyl diphosphate + 8 Isopentenyl diphosphate -> 8 Diphosphate + Undecaprenyl diphosphate  (cytosol)

30. URFGTT, EC 2.1.1.-
   2-Octaprenyl-6-methoxy-1,4-benzoquinone + S-Adenosyl-L-methionine -> 2-Octaprenyl-3-methyl-6-methoxy-1,4-benzoquinone + S-Adenosyl-L-homocysteine + proton  (cytosol)
   Genes: 702447.3.1747_13.peg